2702.514 (emmamglass/bacterialvaginosis_interactions): Pentose phosphate pathway
Organism: Gardnerella vaginalis
17 reactions and 24 genes.
The model file names no subsystems; reactions are grouped by the subsystem or pathway that their identifiers have in BiGG, VMH, KEGG or MetaCyc, so a group may be only a fragment of its pathway.
The model names genes by KEGG entries, such as gvh:HMPREF9231_1168. These are probably homologs, not this organism's own genes.

1. Phosphoglucomutase, EC 5.4.2.2, 5.4.2.7
   Ribose 1-phosphate <=> alpha-D-Ribose 5-phosphate  (cytosol)
   Genes: gvh:HMPREF9231_1168 or jaz:YQ44_22100 or stur:STURON_00823

2. Transketolase, EC 2.2.1.1
   D-Xylulose5-phosphate + alpha-D-Ribose 5-phosphate <=> Glyceraldehyde3-phosphate + Sedoheptulose7-phosphate  (cytosol)
   Genes: gva:HMPREF0424_0902 or apv:Apar_0129

3. Transaldolase, EC 2.2.1.2
   Glyceraldehyde3-phosphate + Sedoheptulose7-phosphate <=> D-fructose-6-phosphate + D-Erythrose4-phosphate  (cytosol)
   Genes: gvg:HMPREF0421_20790

4. D-Fructose 6-phosphate:D-glyceraldehyde-3-phosphate glycolaldehyde transferase, EC 2.2.1.1
   D-Xylulose5-phosphate + D-Erythrose4-phosphate <=> Glyceraldehyde3-phosphate + 6-O-phosphonato-beta-D-fructofuranose  (cytosol)
   Genes: gva:HMPREF0424_0902 or apv:Apar_0129

5. 2-Deoxy-D-Ribose-5-Phosphate Acetaldehyde-Lyase (D-Glyceraldehyde-3-Phosphate-Forming), EC 4.1.2.4
   deoxyribose-5-phosphate <=> Acetaldehyde + Glyceraldehyde3-phosphate  (cytosol)
   Genes: gvh:HMPREF9231_0152

6. D-Arabino-Hex-3-Ulose-6-Phosphate Isomerase, EC 5.3.1.27
   D-arabino-6-Phospho-hex-3-ulose <=> 6-O-phosphonato-beta-D-fructofuranose  (cytosol)
   Genes: gvg:HMPREF0421_21239

7. Ribokinase, EC 2.7.1.15
   D-Ribose + ATP <=> ADP + H+ + ribose-5-phosphate  (cytosol)
   Genes: gvg:HMPREF0421_21161 or gvh:HMPREF9231_0080 or mbj:KQ51_01759 or phau:PH4a_17015 or gvh:HMPREF9231_0149

8. 5-phosphoribose pyrophosphorylase, EC 2.7.6.1
   ribose-5-phosphate + ATP <=> AMP + H+ + PRPP  (cytosol)
   Genes: gvg:HMPREF0421_21160 or gvh:HMPREF9231_0708

9. 5-phosphoribose isomerase, EC 5.3.1.6
   ribose-5-phosphate <=> D-Ribulose5-phosphate  (cytosol)
   Genes: gvh:HMPREF9231_1170

10. Erythrose-4-Phosphate Epimerase, EC 5.1.3.1
   D-Ribulose5-phosphate <=> D-Xylulose5-phosphate  (cytosol)
   Genes: gvh:HMPREF9231_0758

11. D-Xylulose 5-Phosphate D-Glyceraldehyde-3-Phosphate-Lyase (Adding Phosphate; Acetyl-Phosphate-Forming), EC 4.1.2.22, 4.1.2.9
   Phosphate + D-Xylulose5-phosphate => H2O + Glyceraldehyde3-phosphate + Acetylphosphate  (cytosol)
   Genes: gvg:HMPREF0421_20576

12. Phosphogluconate Dehydrogenase (Decarboxylating), EC 1.1.1.351, 1.1.1.44
   NADP + 6-Phospho-D-gluconate <=> NADPH + CO2 + D-Ribulose5-phosphate  (cytosol)
   Genes: gvh:HMPREF9231_1258 or gvg:HMPREF0421_21329 or snu:SPNA45_01674

13. 6-phosphoglucose dehydrogenase, EC 1.1.1.49
   NADP + beta-D-Glucose 6-phosphate <=> NADPH + H+ + 6-phospho-D-glucono-1-5-lactone  (cytosol)
   Genes: gvg:HMPREF0421_21326

14. 6-Phosphogluconolactonase, EC 3.1.1.31
   6-phospho-D-glucono-1-5-lactone + H2O <=> 6-Phospho-D-gluconate + H+  (cytosol)
   Genes: gvg:HMPREF0421_21328

15. Gluconokinase, EC 2.7.1.12
   GLCN + ATP <=> ADP + H+ + 6-Phospho-D-gluconate  (cytosol)
   Genes: gvg:HMPREF0421_20297

16. 2-Deoxy-D-ribose 1-phosphate 1,5-phosphomutase, EC 5.4.2.7
   deoxyribose-1-phosphate <=> deoxyribose-5-phosphate  (cytosol)
   Genes: jaz:YQ44_22100

17. Deoxyribokinase, EC 2.7.1.15
   deoxyribose-5-phosphate + ADP + H+ <=> Thyminose + ATP  (cytosol)
   Genes: gvg:HMPREF0421_21161 or gvh:HMPREF9231_0080 or mbj:KQ51_01759 or phau:PH4a_17015 or gvh:HMPREF9231_0149

Genes: gvg:HMPREF0421_20790, gvh:HMPREF9231_0758, gvg:HMPREF0421_21328, gvh:HMPREF9231_1258, gvg:HMPREF0421_21329, snu:SPNA45_01674, gvh:HMPREF9231_1168, jaz:YQ44_22100, stur:STURON_00823, gvg:HMPREF0421_21160, gvh:HMPREF9231_0708, gvg:HMPREF0421_21161, gvh:HMPREF9231_0080, mbj:KQ51_01759, phau:PH4a_17015, gvh:HMPREF9231_0149, gvg:HMPREF0421_20576, gvg:HMPREF0421_21326, gvh:HMPREF9231_0152, gvg:HMPREF0421_20297, gvg:HMPREF0421_21239, gva:HMPREF0424_0902, apv:Apar_0129, gvh:HMPREF9231_1170